One subsystem of Burkholderiales bacterium 1_1_47 (cgj-tang/MAMBO_MCMC_run), a genome-scale metabolic model of Burkholderiales bacterium: 3 reactions and 2 genes.
The model file names no subsystems; reactions are grouped by the subsystem or pathway that their identifiers have in BiGG, VMH, KEGG or MetaCyc, so a group may be only a fragment of its pathway.

1. 4-hydroxy-3-methylbut-2-enyl diphosphate reductase (NADP), reversible, EC 1.17.1.2
   1-hydroxy-2-methyl-2-(E)-butenyl 4-diphosphate + proton + Nicotinamide adenine dinucleotide phosphate - reduced <-> Dimethylallyl diphosphate + Water + Nicotinamide adenine dinucleotide phosphate  (cytosol)
   Genes: 0000000.0.peg.1654

2. 1-deoxy-D-xylulose reductoisomerase, reversible, EC 1.1.1.267
   1-deoxy-D-xylulose 5-phosphate + proton + Nicotinamide adenine dinucleotide phosphate - reduced <-> 2-C-methyl-D-erythritol 4-phosphate + Nicotinamide adenine dinucleotide phosphate  (cytosol)
   Genes: 0000000.0.peg.1984

3. isopentenyl-diphosphateNAD(P)+ oxidoreductase, EC 1.17.1.2
   1-hydroxy-2-methyl-2-(E)-butenyl 4-diphosphate + proton + Nicotinamide adenine dinucleotide phosphate - reduced -> Water + Isopentenyl diphosphate + Nicotinamide adenine dinucleotide phosphate  (cytosol)
   Genes: 0000000.0.peg.1654

Subsystem: Terpenoid backbone biosynthesis